ecModel (SysBioChalmers/EnzymeConstrained_humanModels): Vitamin D metabolism
Organism: Homo sapiens
49 reactions and 5 genes.

1. HMR 2114
   provitamin D3 => vitamin D3  (cytosol)

2. (No1)
   H+ [cytosol] + NADPH [cytosol] + O2 [cytosol] + vitamin D3 [cytosol] + 0.034722 prot_Q6VVX0 [extracellular] => calcidiol [cytosol] + H2O [cytosol] + NADP+ [cytosol]
   Genes: CYP2R1

3. (arm)
   calcidiol + H+ + NADPH + O2 => pmet_HMR_2129  (cytosol)
   Genes: COQ6 or CYP4V2

4. (No1)
   1.177e-05 prot_Q9Y2Z9 [extracellular] + pmet_HMR_2129 [cytosol] => 23s,25-dihydroxyvitamin D3 [cytosol] + H2O [cytosol] + NADP+ [cytosol]
   Genes: COQ6

5. (arm)
   23s,25-dihydroxyvitamin D3 + H+ + NADH + O2 => pmet_HMR_2131  (cytosol)
   Genes: COQ6 or CYP4V2

6. (No1)
   0.00099206 prot_Q9Y2Z9 [extracellular] + pmet_HMR_2131 [cytosol] => 23S,25,26-trihydroxyvitamin D3 [cytosol] + H2O [cytosol] + NAD+ [cytosol]
   Genes: COQ6

7. (arm)
   23S,25,26-trihydroxyvitamin D3 + O2 => pmet_HMR_2133  (cytosol)
   Genes: COQ6 or CYP4V2

8. (No1)
   1.7147e-05 prot_Q9Y2Z9 [extracellular] + pmet_HMR_2133 [cytosol] => 25-hydroxyvitamin D3-26,23-lactol [cytosol] + H2O2 [cytosol]
   Genes: COQ6

9. (arm)
   25-hydroxyvitamin D3-26,23-lactol + O2 => pmet_HMR_2135  (cytosol)
   Genes: COQ6 or CYP4V2

10. (No1)
   1.7147e-05 prot_Q9Y2Z9 [extracellular] + pmet_HMR_2135 [cytosol] => 25-hydroxyvitamin D3-26,23-lactone [cytosol] + H2O2 [cytosol]
   Genes: COQ6

11. (No2)
   1.7147e-05 prot_Q6ZWL3 [extracellular] + pmet_HMR_2135 [cytosol] => 25-hydroxyvitamin D3-26,23-lactone [cytosol] + H2O2 [cytosol]
   Genes: CYP4V2

12. (No2)
   1.7147e-05 prot_Q6ZWL3 [extracellular] + pmet_HMR_2133 [cytosol] => 25-hydroxyvitamin D3-26,23-lactol [cytosol] + H2O2 [cytosol]
   Genes: CYP4V2

13. (No2)
   0.00099206 prot_Q6ZWL3 [extracellular] + pmet_HMR_2131 [cytosol] => 23S,25,26-trihydroxyvitamin D3 [cytosol] + H2O [cytosol] + NAD+ [cytosol]
   Genes: CYP4V2

14. (No2)
   1.177e-05 prot_Q6ZWL3 [extracellular] + pmet_HMR_2129 [cytosol] => 23s,25-dihydroxyvitamin D3 [cytosol] + H2O [cytosol] + NADP+ [cytosol]
   Genes: CYP4V2

15. (No1)
   calcidiol [cytosol] + H+ [cytosol] + NADPH [cytosol] + O2 [cytosol] + 0.039683 prot_Q07973 [extracellular] => (24R)-24,25-dihydroxycalciol [cytosol] + H2O [cytosol] + NADP+ [cytosol]
   Genes: CYP24A1

16. (No1)
   (24R)-24,25-dihydroxycalciol [cytosol] + H+ [cytosol] + NADH [cytosol] + O2 [cytosol] + 0.039683 prot_Q07973 [extracellular] => calcitetrol [cytosol] + H2O [cytosol] + NAD+ [cytosol]
   Genes: CYP24A1

17. (arm)
   calcitetrol + NADPH + O2 => pmet_HMR_2142  (cytosol)
   Genes: COQ6 or CYP4V2

18. (No1)
   1.177e-05 prot_Q9Y2Z9 [extracellular] + pmet_HMR_2142 [cytosol] => 24-oxo-1alpha,25-dihydroxyvitamin D3 [cytosol] + H+ [cytosol] + H2O [cytosol] + NADP+ [cytosol]
   Genes: COQ6

19. (arm)
   24-oxo-1alpha,25-dihydroxyvitamin D3 + H+ + NADPH + O2 => pmet_HMR_2144  (cytosol)
   Genes: COQ6 or CYP4V2

20. (No1)
   1.177e-05 prot_Q9Y2Z9 [extracellular] + pmet_HMR_2144 [cytosol] => 24-oxo-1alpha,23,25-trihydroxyvitamin D3 [cytosol] + H2O [cytosol] + NADP+ [cytosol]
   Genes: COQ6

21. (No2)
   1.177e-05 prot_Q6ZWL3 [extracellular] + pmet_HMR_2144 [cytosol] => 24-oxo-1alpha,23,25-trihydroxyvitamin D3 [cytosol] + H2O [cytosol] + NADP+ [cytosol]
   Genes: CYP4V2

22. (No2)
   1.177e-05 prot_Q6ZWL3 [extracellular] + pmet_HMR_2142 [cytosol] => 24-oxo-1alpha,25-dihydroxyvitamin D3 [cytosol] + H+ [cytosol] + H2O [cytosol] + NADP+ [cytosol]
   Genes: CYP4V2

23. (No1)
   H+ [mitochondria] + NADPH [mitochondria] + O2 [mitochondria] + vitamin D3 [mitochondria] + 0.0038052 prot_Q02318 [extracellular] => calcidiol [mitochondria] + H2O [mitochondria] + NADP+ [mitochondria]
   Genes: CYP27A1

24. (No1)
   calcidiol [mitochondria] + H+ [mitochondria] + NADPH [mitochondria] + O2 [mitochondria] + 0.039683 prot_Q07973 [extracellular] => (24R)-24,25-dihydroxycalciol [mitochondria] + H2O [mitochondria] + NADP+ [mitochondria]
   Genes: CYP24A1

25. (No1)
   (24R)-24,25-dihydroxycalciol [mitochondria] + H+ [mitochondria] + NADH [mitochondria] + O2 [mitochondria] + 0.039683 prot_Q07973 [extracellular] => calcitetrol [mitochondria] + H2O [mitochondria] + NAD+ [mitochondria]
   Genes: CYP24A1

26. (arm)
   calcitetrol + NADPH + O2 => pmet_HMR_2143  (mitochondria)
   Genes: COQ6 or CYP4V2

27. (No1)
   1.177e-05 prot_Q9Y2Z9 [extracellular] + pmet_HMR_2143 [mitochondria] => 24-oxo-1alpha,25-dihydroxyvitamin D3 [mitochondria] + H+ [mitochondria] + H2O [mitochondria] + NADP+ [mitochondria]
   Genes: COQ6

28. (arm)
   24-oxo-1alpha,25-dihydroxyvitamin D3 + H+ + NADPH + O2 => pmet_HMR_2145  (mitochondria)
   Genes: COQ6 or CYP4V2

29. (No1)
   1.177e-05 prot_Q9Y2Z9 [extracellular] + pmet_HMR_2145 [mitochondria] => 24-oxo-1alpha,23,25-trihydroxyvitamin D3 [mitochondria] + H2O [mitochondria] + NADP+ [mitochondria]
   Genes: COQ6

30. (No2)
   1.177e-05 prot_Q6ZWL3 [extracellular] + pmet_HMR_2145 [mitochondria] => 24-oxo-1alpha,23,25-trihydroxyvitamin D3 [mitochondria] + H2O [mitochondria] + NADP+ [mitochondria]
   Genes: CYP4V2

31. (No2)
   1.177e-05 prot_Q6ZWL3 [extracellular] + pmet_HMR_2143 [mitochondria] => 24-oxo-1alpha,25-dihydroxyvitamin D3 [mitochondria] + H+ [mitochondria] + H2O [mitochondria] + NADP+ [mitochondria]
   Genes: CYP4V2

32. RE1309M (No1)
   (24R)-24,25-dihydroxycalciol [mitochondria] + H+ [mitochondria] + NADH [mitochondria] + O2 [mitochondria] + 0.039683 prot_Q07973 [extracellular] => 23S,25,26-trihydroxyvitamin D3 [mitochondria] + H2O [mitochondria] + NAD+ [mitochondria]
   Genes: CYP24A1

33. (arm)
   23S,25,26-trihydroxyvitamin D3 + O2 => pmet_HMR_2134  (mitochondria)
   Genes: COQ6 or CYP4V2

34. (No1)
   1.7147e-05 prot_Q9Y2Z9 [extracellular] + pmet_HMR_2134 [mitochondria] => 25-hydroxyvitamin D3-26,23-lactol [mitochondria] + H2O2 [mitochondria]
   Genes: COQ6

35. (arm)
   25-hydroxyvitamin D3-26,23-lactol + O2 => pmet_HMR_2136  (mitochondria)
   Genes: COQ6 or CYP4V2

36. (No1)
   1.7147e-05 prot_Q9Y2Z9 [extracellular] + pmet_HMR_2136 [mitochondria] => 25-hydroxyvitamin D3-26,23-lactone [mitochondria] + H2O2 [mitochondria]
   Genes: COQ6

37. (No2)
   1.7147e-05 prot_Q6ZWL3 [extracellular] + pmet_HMR_2136 [mitochondria] => 25-hydroxyvitamin D3-26,23-lactone [mitochondria] + H2O2 [mitochondria]
   Genes: CYP4V2

38. (No2)
   1.7147e-05 prot_Q6ZWL3 [extracellular] + pmet_HMR_2134 [mitochondria] => 25-hydroxyvitamin D3-26,23-lactol [mitochondria] + H2O2 [mitochondria]
   Genes: CYP4V2

39. (reversible) (arm)
   calcidiol + H+ + NADPH + O2 => pmet_HMR_2130_REV  (mitochondria)
   Genes: COQ6 or CYP4V2

40. (reversible) (No1)
   1.177e-05 prot_Q9Y2Z9 [extracellular] + pmet_HMR_2130_REV [mitochondria] => 23s,25-dihydroxyvitamin D3 [mitochondria] + H2O [mitochondria] + NADP+ [mitochondria]
   Genes: COQ6

41. (arm)
   23s,25-dihydroxyvitamin D3 + H2O + NADP+ => pmet_HMR_2130  (mitochondria)
   Genes: COQ6 or CYP4V2

42. (No1)
   6.5669e-06 prot_Q9Y2Z9 [extracellular] + pmet_HMR_2130 [mitochondria] => calcidiol [mitochondria] + H+ [mitochondria] + NADPH [mitochondria] + O2 [mitochondria]
   Genes: COQ6

43. (No2)
   6.5669e-06 prot_Q6ZWL3 [extracellular] + pmet_HMR_2130 [mitochondria] => calcidiol [mitochondria] + H+ [mitochondria] + NADPH [mitochondria] + O2 [mitochondria]
   Genes: CYP4V2

44. (arm)
   23s,25-dihydroxyvitamin D3 + H+ + NADH + O2 => pmet_HMR_2132  (mitochondria)
   Genes: COQ6 or CYP4V2

45. (No1)
   0.00099206 prot_Q9Y2Z9 [extracellular] + pmet_HMR_2132 [mitochondria] => 23S,25,26-trihydroxyvitamin D3 [mitochondria] + H2O [mitochondria] + NAD+ [mitochondria]
   Genes: COQ6

46. (No2)
   0.00099206 prot_Q6ZWL3 [extracellular] + pmet_HMR_2132 [mitochondria] => 23S,25,26-trihydroxyvitamin D3 [mitochondria] + H2O [mitochondria] + NAD+ [mitochondria]
   Genes: CYP4V2

47. (reversible) (No2)
   1.177e-05 prot_Q6ZWL3 [extracellular] + pmet_HMR_2130_REV [mitochondria] => 23s,25-dihydroxyvitamin D3 [mitochondria] + H2O [mitochondria] + NADP+ [mitochondria]
   Genes: CYP4V2

48. (No1)
   H+ [mitochondria] + NADPH [mitochondria] + O2 [mitochondria] + vitamin D2 [mitochondria] + 0.0038052 prot_Q02318 [extracellular] => 25-hydroxyvitamin D2 [mitochondria] + H2O [mitochondria] + NADP+ [mitochondria]
   Genes: CYP27A1

49. (No1)
   25-hydroxyvitamin D2 [mitochondria] + H+ [mitochondria] + NADPH [mitochondria] + O2 [mitochondria] + 0.039683 prot_Q07973 [extracellular] => 24R,25-dihyoxyvitamin D2 [mitochondria] + H2O [mitochondria] + NADP+ [mitochondria]
   Genes: CYP24A1